One subsystem of 1262880.0 (lanl/friendlyNets), a genome-scale metabolic model of Eubacterium sp. CAG:156: 5 reactions and 3 genes.
The model file names no subsystems; reactions are grouped by the subsystem or pathway that their identifiers have in BiGG, VMH, KEGG or MetaCyc, so a group may be only a fragment of its pathway.

- Propionyl-CoA + ATP + H2CO3 -> D-methylmalonyl-CoA + ADP + Phosphate + H+ in the cytosol. Propanoyl-CoA:carbon-dioxide ligase (ADP-forming) (EC 6.4.1.3), encoded by CDA28997.1.
- L-Isoleucine + 2-Oxoglutarate <-> 3MOP + L-Glutamate in the cytosol. L-Isoleucine:2-oxoglutarate aminotransferase (EC 2.6.1.42), encoded by CDA29418.1.
- L-Valine + 2-Oxoglutarate <-> L-Glutamate + 3-Methyl-2-oxobutanoate in the cytosol. L-Valine:2-oxoglutarate aminotransferase (EC 2.6.1.42, 2.6.1.6), encoded by CDA29418.1.
- 2-Oxoglutarate + L-Leucine <-> 4MOP + L-Glutamate in the cytosol. L-Leucine:2-oxoglutarate aminotransferase (EC 2.6.1.42, 2.6.1.6, 2.6.1.67), encoded by CDA29418.1.
- Acetyl-CoA + Propionyl-CoA <-> 2-Methylacetoacetyl-CoA + CoA in the cytosol. acetyl-CoA:propanoyl-CoA 2-C-acetyltransferase (EC 2.3.1.16, 2.3.1.9), encoded by CDA29424.1.

Genes: CDA28997.1, CDA29418.1, CDA29424.1

Subsystem: Valine, leucine and isoleucine degradation